One subsystem of iMLTC806cdf (csbl/Jenior_CdifficileGENRE_2021), a genome-scale metabolic model of an organism or community that the file does not name: 14 reactions.

1. ATP:N-acetyl-D-glucosamine 6-phosphotransferase, EC 2.7.1.59
   ATP + N-acetyl-beta-D-glucosamine => ADP + N-acetyl-D-glucosamine-6-phosphate  (cytosol)

2. N-acetylglucosamine-6-phosphate deacetylase, EC 3.5.1.25
   H2O + N-acetyl-D-glucosamine-6-phosphate => acetate + D-glucosamine-6-phosphate  (cytosol)

3. glucosamine-6-phosphate deaminase, EC 3.5.99.6
   H2O + D-glucosamine-6-phosphate => ammonia + D-fructose-6-phosphate  (cytosol)

4. phosphoglucosamine mutase, EC 5.4.2.10
   D-glucosamine-6-phosphate => D-glucosamine 1-phosphate  (cytosol)

5. glucosamine-1-phosphate N-acetyltransferase, EC 2.3.1.157
   acetyl-CoA + D-glucosamine 1-phosphate => CoA + N-acetyl-alpha-D-glucosamine 1-phosphate  (cytosol)

6. UDP-N-acetylglucosamine diphosphorylase, EC 2.7.7.23
   UTP + N-acetyl-alpha-D-glucosamine 1-phosphate => diphosphate + UDP-alpha-N-acetyl-D-glucosamine  (cytosol)

7. UDP-N-acetyl-D-glucosamine 2-epimerase (UDP-forming), EC 5.1.3.14
   H2O + UDP-alpha-N-acetyl-D-glucosamine => UDP + N-acetyl-D-mannosamine  (cytosol)

8. ATP:N-acetyl-D-mannosamine 6-phosphotransferase, EC 2.7.1.60
   ATP + N-acetyl-D-mannosamine => ADP + N-acetyl-D-mannosamine-6-phosphate  (cytosol)

9. N-acetyl-D-glucosamine 6-phosphate 2-epimerase, EC 5.1.3.9
   N-acetyl-D-mannosamine-6-phosphate <=> N-acetyl-D-glucosamine-6-phosphate  (cytosol)

10. UDP-N-acetylglucosamine 1-carboxyvinyltransferase, EC 2.5.1.7
   phosphoenolpyruvate + UDP-alpha-N-acetyl-D-glucosamine => phosphate + UDP-N-acetylglucosamine-enolpyruvate  (cytosol)

11. UDP-N-acetylmuramate:NAD+ oxidoreductase, EC 1.1.1.158
   NAD+ + UDP-N-acetylmuramate <=> NADH + H+ + UDP-N-acetylglucosamine-enolpyruvate  (cytosol)

12. UDP-N-acetylmuramate dehydrogenase, EC 1.1.1.158
   H+ + NADPH + UDP-N-acetylglucosamine-enolpyruvate => NADP+ + UDP-N-acetylmuramate  (cytosol)

13. UDP-N-acetyl-D-glucosamine 2-epimerase, EC 5.1.3.14
   UDP-alpha-N-acetyl-D-glucosamine => UDP-N-acetyl-D-mannosamine  (cytosol)

14. N-acetylneuraminate pyruvate-lyase, EC 4.1.3.3
   N-acetylneuraminate => pyruvate + N-acetyl-D-mannosamine  (cytosol)

Subsystem: Amino sugar and nucleotide sugar metabolism